One subsystem of Nitrobacter_winogradskyi_Nb-255_SEED_model (chaplenf/microBiome-v3.4), a genome-scale metabolic model of Nitrobacter winogradskyi: 4 reactions and 4 genes.
The model file names no subsystems; reactions are grouped by the subsystem or pathway that their identifiers have in BiGG, VMH, KEGG or MetaCyc, so a group may be only a fragment of its pathway.

- PPi + Biotinyl-5-AMP -> ATP + H+ + BIOT in the cytosol. Biotin:CoA ligase (AMP-forming) (EC 6.2.1.11), encoded by peg.2165.
- L-Alanine + H+ + Pimeloyl-CoA -> CoA + CO2 + 8-Amino-7-oxononanoate in the cytosol. 6-Carboxyhexanoyl-CoA:L-alanine C-carboxyhexanoyltransferase (EC 2.3.1.47), encoded by peg.2321.
- S-Adenosyl-L-methionine + 8-Amino-7-oxononanoate <-> 7-8-Diaminononanoate + S-Adenosyl-4-methylthio-2-oxobutanoate in the cytosol. S-Adenosyl-L-methionine:8-amino-7-oxononanoate aminotransferase (EC 2.6.1.62), encoded by peg.2319.
- ATP + CO2 + 7-8-Diaminononanoate -> ADP + Phosphate + 3 H+ + Dethiobiotin in the cytosol. 7,8-Diaminononanoate:carbon-dioxide cyclo-ligase (EC 6.3.3.3), encoded by peg.2320.

Subsystem: Biotin metabolism